Organism: Homo sapiens
Category: Metabolic

## Summary
A triglyceride (TG, triacylglycerol, TAG, or triacylglyceride) is an ester derived from glycerol and three fatty acids. Triglycerides are the main constituents of body fat in humans and other animals, as well as vegetable fat. They are also present in the blood to enable the bidirectional transference of adipose fat and blood glucose from the liver, and are a major component of human skin oils. (Wikipedia) De novo biosynthesis of triglycerides is also known as the phosphatidic acid pathway, and it is mainly associated with the liver and adipose tissue. All membrane-localized enzymes are coloured dark green in the image. First, dihydroxyacetone phosphate (or glycerone phosphate) from glycolysis is used by the cytosolic enzyme glycerol-3-phosphate dehydrogenase [NAD(+)] to synthesize sn-glycerol 3-phosphate. Second, the mitochondrial outer membrane enzyme glycerol-3-phosphate acyltransferase esterifies an acyl-group to the sn-1 position of sn-glycerol 3-phosphate to form 1-acyl-sn-glycerol 3-phosphate (lysophosphatidic acid or LPA). The next three steps are localized to the endoplasmic reticulum membrane. The enzyme 1-acyl-sn-glycerol-3-phosphate acyltransferase converts LPA into phosphatidic acid (1,2-diacyl-sn-glycerol 3-phosphate) by esterifying an acyl-group to the sn-2 position of the glycerol backbone. Next, magnesium-dependent phosphatidate phosphatase catalyzes the conversion of phosphatidic acid into diacylglycerol. Last, the enzyme diacylglycerol O-acyltransferase synthesizes triacylglycerol from diacylglycerol and a fatty acyl-CoA.

## Reactions
1. NADH + Dihydroxyacetone phosphate + Hydrogen Ion => NAD + Glycerol 3-phosphate; catalysed by Glycerol-3-phosphate dehydrogenase [NAD(+)], cytoplasmic (GPD1)
2. Tetradecanoyl-CoA + Glycerol 3-phosphate => Coenzyme A + LPA(14:0/0:0); catalysed by Glycerol-3-phosphate acyltransferase 1, mitochondrial (GPAM)
3. Docosahexaenoyl-CoA + LPA(14:0/0:0) => Coenzyme A + PA(14:0/22:6(4Z,7Z,10Z,13Z,16Z,19Z)); catalysed by 1-acyl-sn-glycerol-3-phosphate acyltransferase alpha (AGPAT1)
4. Water + PA(14:0/22:6(4Z,7Z,10Z,13Z,16Z,19Z)) => DG(14:0/22:6(4Z,7Z,10Z,13Z,16Z,19Z)/0:0) + Phosphate; catalysed by Phosphatidate phosphatase LPIN1 (LPIN1)
5. Nervonoyl-CoA + DG(14:0/22:6(4Z,7Z,10Z,13Z,16Z,19Z)/0:0) => TG(14:0/22:6(4Z,7Z,10Z,13Z,16Z,19Z)/24:1(15Z)) + Coenzyme A; catalysed by Diacylglycerol O-acyltransferase 1 (DGAT1)

## Linked pathways
Glycolysis via Dihydroxyacetone phosphate

## Proteins
Glycerol-3-phosphate acyltransferase 1, mitochondrial (GPAM, Q9HCL2); Glycerol-3-phosphate dehydrogenase [NAD(+)], cytoplasmic (GPD1, P21695); 1-acyl-sn-glycerol-3-phosphate acyltransferase alpha (AGPAT1, Q99943); Diacylglycerol O-acyltransferase 1 (DGAT1, O75907); Phosphatidate phosphatase LPIN1 (LPIN1, Q14693)

## Metabolites
Coenzyme A; DG(14:0/22:6(4Z,7Z,10Z,13Z,16Z,19Z)/0:0); Dihydroxyacetone phosphate; Docosahexaenoyl-CoA; Glycerol 3-phosphate; Hydrogen Ion; LPA(14:0/0:0); NAD; NADH; Nervonoyl-CoA; PA(14:0/22:6(4Z,7Z,10Z,13Z,16Z,19Z)); Phosphate; TG(14:0/22:6(4Z,7Z,10Z,13Z,16Z,19Z)/24:1(15Z)); Tetradecanoyl-CoA; Water

## References
PMID 18238778, PMID 21873652, PMID 16214399, PMID 8944226, PMID 24549054, PMID 7772607, PMID 14702039, PMID 17974005

Pathway: De Novo Triacylglycerol Biosynthesis TG(14:0/22:6(4Z,7Z,10Z,13Z,16Z,19Z)/24:1(15Z)) (SMP0016910, PW017785)